Methionine and cysteine metabolism in Streptococcus pneumoniae SPN061370
Subsystem of AGORA2 Streptococcus pneumoniae SPN061370, a genome-scale metabolic model of Streptococcus pneumoniae SPN061370, version 2.01. It holds 18 reactions and 20 genes.

reaction | equation | compartment | EC | gene rule | PMID
Methyltransferase | 5 Methyltetrahydropteroyltri L glutamate + S-Adenosyl-L-homocysteine + H+ <=> S-Adenosyl-L-methionine + Tetrahydropteroyltri L glutamate | cytosol | 2.1.1.- | SPN061370_RS03705 | -
S-adenosylhomocysteine nucleosidase reversible | S-Adenosyl-L-homocysteine + H2O <=> Adenine + S-Ribosyl-L-homocysteine | cytosol | 3.2.2.9 | SPN061370_RS04855 and SPN061370_RS04855 | -
S-ribosylhomocysteine cleavage enzyme | S-Ribosyl-L-homocysteine => 4,5-dihydroxy-2,3-pentanedione + L-homocysteine | cytosol | 4.4.1.21 | SPN061370_RS00410 | -
Cystathionine Beta-Synthase | L-homocysteine + L-serine => L-cystathionine + H2O | cytosol | 4.2.1.22 | 869801.3.558_5.peg | -
cystathionine b-lyase | L-cystathionine + H2O => L-homocysteine + Ammonium + Pyruvate | cytosol | 4.4.1.8 | 869801.3.942_18.peg | -
5 methyltetrahydropteroyltriglutamate homocysteine S methyltransferase | 5 Methyltetrahydropteroyltri L glutamate + L-homocysteine => L-methionine + Tetrahydropteroyltri L glutamate | cytosol | 2.1.1.14 | 869801.3.666_18.peg | -
Methionine Adenosyltransferase | ATP + H2O + L-methionine => S-Adenosyl-L-methionine + phosphate + Diphosphate | cytosol | 2.5.1.6 | SPN061370_RS00805 | -
L-methionine-S-oxide reductase, reversible | L-Methionine Sulfoxide + Reduced thioredoxin <=> H2O + L-methionine + Oxidized thioredoxin | cytosol | 1.8.4.13, 1.8.4.14 | SPN061370_RS04980 or SPN061370_RS10915 | -
cysteine synthase (Thiosulfate) | O-Acetyl-L-serine + Reduced thioredoxin + thiosulfate(2-) <=> Acetate + L-cysteine + H+ + Sulfite + Oxidized thioredoxin | cytosol | 2.5.1.47 | SPN061370_RS03100 | -
Cysteine Desulfhydrase | L-cysteine + H2O => Hydrogen sulfide + Ammonium + Pyruvate | cytosol | 4.4.1.1 | SPN061370_RS05045 | -
O-acetylhomoserine (thiol)-lyase | O-Acetyl-L-homoserine + Hydrogen sulfide => Acetate + H+ + L-homocysteine | cytosol | 2.5.1.49 | 869801.3.2007.peg or 869801.3.2008.peg | -
cysteine synthase | O-Acetyl-L-serine + Hydrogen sulfide => Acetate + L-cysteine + H+ | cytosol | 2.5.1.47 | 869801.3.558_5.peg | -
O-Acetyl-L-homoserine succinate-lyase (adding cysteine) | O-Acetyl-L-homoserine + L-cysteine => Acetate + L-cystathionine + H+ | cytosol | 2.5.1.48 | 869801.3.1115.peg | -
O-succinylhomoserine lyase reversible | L-cysteine + O-Succinyl-L-homoserine <=> L-cystathionine + H+ + Succinate | cytosol | 4.2.99.9 | SPN061370_RS05875 | -
O-succinylhomoserine lyase (elimination), reversible | H2O + O-Succinyl-L-homoserine <=> 2-Oxobutanoate + H+ + Ammonium + Succinate | cytosol | 4.2.99.9 | SPN061370_RS05875 | -
homoserine O-succinyltransferase | L-homoserine + Succinyl-CoA => CoA + O-Succinyl-L-homoserine | cytosol | 2.3.1.46 | 869801.3.400.peg | -
Serine acetyltransferase (EC 2.3.1.30) | Acetyl-CoA + L-serine => O-Acetyl-L-serine + CoA | cytosol | 2.3.1.30 | 869801.3.1230_3.peg or 869801.3.669_1.peg | -
L-Serine Ammonia-Lyase Ec:4.3.1.17 | L-serine => Ammonium + Pyruvate | cytosol | 4.3.1.17 | SPN061370_RS02490 and SPN061370_RS02485 | -